# Biosynthesis of amino acids - Drosophila willistoni
KEGG pathway dwi01230
Organism: Drosophila willistoni (Eukaryotes > Animals > Insects > Diptera)
Projected from a reference pathway through KEGG orthologs, so not all of it need apply to this organism.
Class: Pathway map

## Glycolysis, core module involving three-carbon compounds (module M00002, complete in this genome)
1) Glycerone phosphate <=> D-Glyceraldehyde 3-phosphate. D-Glyceraldehyde 3-phosphate <=> Glycerone phosphate (R01015, EC 5.3.1.1). Catalysed by triosephosphate isomerase (TIM): Tpi (6650144).
2) D-Glyceraldehyde 3-phosphate <=> 3-Phospho-D-glyceroyl phosphate. D-Glyceraldehyde 3-phosphate + Orthophosphate + NAD+ <=> 3-Phospho-D-glyceroyl phosphate + NADH + H+ (R01061, EC 1.2.1.12). Catalysed by glyceraldehyde 3-phosphate dehydrogenase (phosphorylating): 6640100, Gapdh2 (6652930).
3) 3-Phospho-D-glyceroyl phosphate <=> 3-Phospho-D-glycerate. ATP + 3-Phospho-D-glycerate <=> ADP + 3-Phospho-D-glyceroyl phosphate (R01512, EC 2.7.2.3). Catalysed by phosphoglycerate kinase: 6644314, Pgk (6644316).
4) 3-Phospho-D-glycerate <=> 2-Phospho-D-glycerate. 2-Phospho-D-glycerate <=> 3-Phospho-D-glycerate (R01518, EC 5.4.2.11). Catalysed by 2,3-bisphosphoglycerate-dependent phosphoglycerate mutase: 6647149, 6650679.
5) 2-Phospho-D-glycerate <=> Phosphoenolpyruvate. 2-Phospho-D-glycerate <=> Phosphoenolpyruvate + H2O (R00658, EC 4.2.1.11). Catalysed by enolase 1/2/3: Eno (6646679).
6) Phosphoenolpyruvate => Pyruvate. ATP + Pyruvate <=> ADP + Phosphoenolpyruvate (R00200, EC 2.7.1.40). Catalysed by pyruvate kinase: 111519066, 6639318, 6650860, 6652023.

## Pentose phosphate pathway, non-oxidative phase, fructose-6P => ribose-5P (module M00007, complete in this genome)
1) D-Fructose 6-phosphate + D-Glyceraldehyde 3-phosphate <=> D-Erythrose 4-phosphate + D-Xylulose 5-phosphate (R01067, EC 2.2.1.1). Catalysed by transketolase: 6651545.
2) D-Erythrose 4-phosphate + D-Fructose 6-phosphate <=> Sedoheptulose 7-phosphate + D-Glyceraldehyde 3-phosphate. Sedoheptulose 7-phosphate + D-Glyceraldehyde 3-phosphate <=> D-Erythrose 4-phosphate + D-Fructose 6-phosphate (R08575, EC 2.2.1.2). Catalysed by transaldolase: Taldo (6640864).
3) Sedoheptulose 7-phosphate + D-Glyceraldehyde 3-phosphate <=> D-Ribose 5-phosphate + D-Xylulose 5-phosphate (R01641, EC 2.2.1.1). Catalysed by transketolase: 6651545.
4) D-Xylulose 5-phosphate <=> D-Ribulose 5-phosphate. D-Ribulose 5-phosphate <=> D-Xylulose 5-phosphate (R01529, EC 5.1.3.1). Catalysed by ribulose-phosphate 3-epimerase: Rpe (6646232).
5) D-Ribulose 5-phosphate <=> D-Ribose 5-phosphate. D-Ribose 5-phosphate <=> D-Ribulose 5-phosphate (R01056, EC 5.3.1.6). Catalysed by ribose 5-phosphate isomerase A: Rpi (6639764).

## Citrate cycle, first carbon oxidation, oxaloacetate => 2-oxoglutarate (module M00010, complete in this genome)
1) Oxaloacetate + Acetyl-CoA => Citrate. Citrate + CoA <=> Acetyl-CoA + H2O + Oxaloacetate (R00351, EC 2.3.3.1). Catalysed by citrate synthase: kdn (6644537), 6647237.
2) Citrate => Isocitrate. Citrate <=> cis-Aconitate + H2O (R01325, EC 4.2.1.3). Catalysed by aconitate hydratase: mAcon1 (6646607), 6646843, 6646844, Irp-1A (6647215), mAcon2 (6651057). Then: Isocitrate <=> cis-Aconitate + H2O (R01900, EC 4.2.1.3). Catalysed by aconitate hydratase: mAcon1, 6646843, 6646844, Irp-1A, mAcon2. Alternatively: Citrate <=> Isocitrate (R01324, EC 4.2.1.3). Catalysed by aconitate hydratase: mAcon1, 6646843, 6646844, Irp-1A, mAcon2.
3) Isocitrate => 2-Oxoglutarate. Isocitrate + NADP+ <=> Oxalosuccinate + NADPH + H+ (R01899, EC 1.1.1.42). Catalysed by isocitrate dehydrogenase: Idh (6646150). Then: Oxalosuccinate <=> 2-Oxoglutarate + CO2 (R00268, EC 1.1.1.42). Catalysed by isocitrate dehydrogenase: Idh. Alternatively: Isocitrate + NADP+ <=> 2-Oxoglutarate + CO2 + NADPH + H+ (R00267, EC 1.1.1.42). Catalysed by isocitrate dehydrogenase: Idh. Alternatively: Isocitrate + NAD+ <=> 2-Oxoglutarate + CO2 + NADH + H+ (R00709, EC 1.1.1.41). Catalysed by isocitrate dehydrogenase (NAD+): 26529334, 6638276, 6639889, Idh3a (6648969), Idh3g (6650250), Idh3b (6650817).

## Serine biosynthesis, glycerate-3P => serine (module M00020, complete in this genome)
1) 3-Phospho-D-glycerate <=> 3-Phosphonooxypyruvate. 3-Phospho-D-glycerate + NAD+ <=> 3-Phosphonooxypyruvate + NADH + H+ (R01513, EC 1.1.1.95). Catalysed by D-3-phosphoglycerate dehydrogenase / 2-oxoglutarate reductase: 6641959.
2) 3-Phosphonooxypyruvate <=> O-Phospho-L-serine. O-Phospho-L-serine + 2-Oxoglutarate <=> 3-Phosphonooxypyruvate + L-Glutamate (R04173, EC 2.6.1.52). Catalysed by phosphoserine aminotransferase: 6649600.
3) O-Phospho-L-serine => L-Serine. O-Phospho-L-serine + H2O <=> L-Serine + Orthophosphate (R00582, EC 3.1.3.3). Catalysed by phosphoserine phosphatase: aay (6638792).

## Proline biosynthesis, glutamate => proline (module M00015, complete in this genome)
1) L-Glutamate => L-Glutamyl 5-phosphate. ATP + L-Glutamate <=> ADP + L-Glutamyl 5-phosphate (R00239, EC 2.7.2.11). Catalysed by delta-1-pyrroline-5-carboxylate synthetase: P5CS (6645496).
2) L-Glutamyl 5-phosphate => L-Glutamate 5-semialdehyde. L-Glutamate 5-semialdehyde + Orthophosphate + NADP+ <=> L-Glutamyl 5-phosphate + NADPH + H+ (R03313, EC 1.2.1.41). Catalysed by delta-1-pyrroline-5-carboxylate synthetase: P5CS.
3) L-Glutamate 5-semialdehyde => (S)-1-Pyrroline-5-carboxylate. L-Glutamate 5-semialdehyde <=> (S)-1-Pyrroline-5-carboxylate + H2O (R03314). Non-enzymatic.
4) (S)-1-Pyrroline-5-carboxylate => L-Proline. L-Proline + NADP+ <=> (S)-1-Pyrroline-5-carboxylate + NADPH + H+ (R01251, EC 1.5.1.2). Catalysed by pyrroline-5-carboxylate reductase: P5cr-2 (6646978), P5cr (6651417).

## Cysteine biosynthesis, homocysteine + serine => cysteine (module M00338, complete in this genome)
1) L-Serine + L-Homocysteine => L-Cystathionine. L-Serine + L-Homocysteine <=> L-Cystathionine + H2O (R01290, EC 4.2.1.22). Catalysed by cystathionine beta-synthase: 6648424.
2) L-Cystathionine => L-Cysteine. L-Cystathionine + H2O <=> L-Cysteine + Ammonia + 2-Oxobutanoate (R01001, EC 4.4.1.1). Catalysed by cystathionine gamma-lyase: Cth (6639663), 6645244.

## Further reactions
  3-Methyl-2-oxobutanoic acid <=> L-Valine. L-Valine + 2-Oxoglutarate <=> 3-Methyl-2-oxobutanoic acid + L-Glutamate (R01214, EC 2.6.1.42). Catalysed by branched-chain amino acid aminotransferase: Bcat (6648340).
  (S)-3-Methyl-2-oxopentanoic acid <=> L-Isoleucine. L-Isoleucine + 2-Oxoglutarate <=> (S)-3-Methyl-2-oxopentanoic acid + L-Glutamate (R02199, EC 2.6.1.42). Catalysed by branched-chain amino acid aminotransferase: Bcat.
  L-Threonine => 2-Oxobutanoate. L-Threonine <=> 2-Oxobutanoate + Ammonia (R00996, EC 4.3.1.19). Catalysed by threonine dehydratase: 6647895.
  L-Methionine => S-Adenosyl-L-methionine. Orthophosphate + Diphosphate + S-Adenosyl-L-methionine <=> ATP + L-Methionine + H2O (R00177, EC 2.5.1.6). Catalysed by S-adenosylmethionine synthetase: Sam-S (6644388).
  N-Acetylornithine => L-Ornithine. N-Acetylornithine + H2O <=> Acetate + L-Ornithine (R00669, EC 3.5.1.14). Catalysed by aminoacylase: 6649841, 6649842, 6650512, 6650513, 6650514, 6650624.
  L-Arginine => L-Ornithine + Urea. L-Arginine + H2O <=> L-Ornithine + Urea (R00551, EC 3.5.3.1). Catalysed by arginase: arg (6644840).
  D-Fructose 6-phosphate <=> D-Fructose 1,6-bisphosphate. ATP + D-Fructose 6-phosphate <=> ADP + D-Fructose 1,6-bisphosphate (R00756, EC 2.7.1.11). Catalysed by 6-phosphofructokinase 1: Pfk (6640422).
  D-Fructose 1,6-bisphosphate <=> D-Glyceraldehyde 3-phosphate. D-Fructose 1,6-bisphosphate <=> Glycerone phosphate + D-Glyceraldehyde 3-phosphate (R01068, EC 4.1.2.13). Catalysed by fructose-bisphosphate aldolase, class I: Ald1 (6651281), 6651285.
  Phenylpyruvate => L-Phenylalanine. L-Phenylalanine + 2-Oxoglutarate <=> Phenylpyruvate + L-Glutamate (R00694, EC 2.6.1.1). Catalysed by aspartate aminotransferase, cytoplasmic: Got1 (6640495); aspartate aminotransferase, mitochondrial: Got2 (6643775).
  3-(4-Hydroxyphenyl)pyruvate => L-Tyrosine. L-Tyrosine + 2-Oxoglutarate <=> 3-(4-Hydroxyphenyl)pyruvate + L-Glutamate (R00734, EC 2.6.1.1). Catalysed by aspartate aminotransferase, cytoplasmic: Got1; aspartate aminotransferase, mitochondrial: Got2.
  D-Ribose 5-phosphate => 5-Phospho-alpha-D-ribose 1-diphosphate. ATP + D-Ribose 5-phosphate <=> AMP + 5-Phospho-alpha-D-ribose 1-diphosphate (R01049, EC 2.7.6.1). Catalysed by ribose-phosphate pyrophosphokinase: Prps (6639532).
  Pyruvate => Oxaloacetate. ATP + Pyruvate + HCO3- <=> ADP + Orthophosphate + Oxaloacetate (R00344, EC 6.4.1.1). Catalysed by pyruvate carboxylase: PCB (6638392).
  L-Aspartate <=> Oxaloacetate. L-Aspartate + 2-Oxoglutarate <=> Oxaloacetate + L-Glutamate (R00355, EC 2.6.1.1). Catalysed by aspartate aminotransferase, cytoplasmic: Got1; aspartate aminotransferase, mitochondrial: Got2.
  L-Aspartate => L-Asparagine. ATP + L-Aspartate + L-Glutamine + H2O <=> AMP + Diphosphate + L-Asparagine + L-Glutamate (R00578, EC 6.3.5.4). Catalysed by asparagine synthase (glutamine-hydrolysing): AsnS (6639611), 6645097.
  L-Glutamate => L-Glutamine. ATP + L-Glutamate + Ammonia <=> ADP + Orthophosphate + L-Glutamine (R00253, EC 6.3.1.2). Catalysed by glutamine synthetase: 6643996, Gs1 (6644251), 6644330, Gs2 (6644657).
  L-Threonine <=> Glycine. L-Threonine <=> Glycine + Acetaldehyde (R00751, EC 4.1.2.48). Catalysed by threonine aldolase: 6646584, 6651575.
  Glycine <=> L-Serine. 5,10-Methylenetetrahydrofolate + Glycine + H2O <=> Tetrahydrofolate + L-Serine (R00945, EC 2.1.2.1). Catalysed by glycine hydroxymethyltransferase: 124461068, Shmt (6641349).
  L-Serine => Pyruvate. L-Serine <=> Pyruvate + Ammonia (R00220, EC 4.3.1.19). Catalysed by threonine dehydratase: 6647895.
  2-Oxoglutarate <=> L-Glutamate. L-Alanine + 2-Oxoglutarate <=> Pyruvate + L-Glutamate (R00258, EC 2.6.1.2). Catalysed by alanine transaminase: 6652997.
  (S)-1-Pyrroline-5-carboxylate => L-Proline. L-Proline + NAD+ <=> (S)-1-Pyrroline-5-carboxylate + NADH + H+ (R01248, EC 1.5.1.2). Catalysed by pyrroline-5-carboxylate reductase: P5cr-2, P5cr.
  L-Phenylalanine => L-Tyrosine. Tetrahydrobiopterin + L-Phenylalanine + Oxygen <=> Dihydrobiopterin + L-Tyrosine + H2O (R01795, EC 1.14.16.1). Catalysed by phenylalanine-4-hydroxylase: 6643178.
  L-Leucine <=> 4-Methyl-2-oxopentanoate. L-Leucine + 2-Oxoglutarate <=> 4-Methyl-2-oxopentanoate + L-Glutamate (R01090, EC 2.6.1.42). Catalysed by branched-chain amino acid aminotransferase: Bcat.

## Other genes on the map
  6645095: glutamate synthase [NADH], amyloplastic isoform X1 [K00264; EC 1.4.1.14]

## Modules complete in this genome
  Serine biosynthesis, glycerate-3P => serine (M00020)
  Cysteine biosynthesis, homocysteine + serine => cysteine (M00338)
  Citrate cycle, first carbon oxidation, oxaloacetate => 2-oxoglutarate (M00010)
  Glycolysis, core module involving three-carbon compounds (M00002)
  PRPP biosynthesis, ribose-5P => PRPP (M00005)
  Pentose phosphate pathway, non-oxidative phase, fructose-6P => ribose-5P (M00007)
  Proline biosynthesis, glutamate => proline (M00015)
